# beta-Alanine metabolism - Haloarcula marismortui ATCC 43049
KEGG pathway hma00410
Organism: Haloarcula marismortui ATCC 43049 (Prokaryotes > Archaea > Methanobacteriota > Haloarcula)
The steps and any description are KEGG's general ones. This genome's genes are matched to them by orthology.
Class: Metabolism > Metabolism of other amino acids

Reactions
  beta-Alanine <=> 3-Oxopropanoate. beta-Alanine + 2-Oxoglutarate <=> 3-Oxopropanoate + L-Glutamate (R00908, EC 2.6.1.19). Catalysed by 4-aminobutyrate aminotransferase: gabT (rrnAC0382).
  beta-Alanine => D-4'-Phosphopantothenate. ATP + (R)-4-Phosphopantoate + beta-Alanine <=> AMP + Diphosphate + D-4'-Phosphopantothenate (R09379, EC 6.3.2.36). Catalysed by 4-phosphopantoate---beta-alanine ligase: rrnAC1793.
  L-Aspartate => beta-Alanine. L-Aspartate <=> beta-Alanine + CO2 (R00489, EC 4.1.1.11). Catalysed by tyrosine decarboxylase / aspartate 1-decarboxylase: gadD (rrnAC1798).
  3-Ureidopropionate <=> beta-Alanine. 3-Ureidopropionate + H2O <=> beta-Alanine + CO2 + Ammonia (R00905, EC 3.5.1.6). Catalysed by beta-ureidopropionase / N-carbamoyl-L-amino-acid hydrolase: amaB (pNG7248).
  3-Aminopropanal => beta-Alanine. 3-Aminopropanal + NAD+ + H2O <=> beta-Alanine + NADH + H+ (R00904, EC 1.2.1.3). Catalysed by aldehyde dehydrogenase (NAD+): aldY4 (rrnAC1973), aldY2 (rrnAC2473), aldY1 (rrnAC2631), aldY2 (rrnAC0201), aldY7 (rrnB0092), aldY6 (rrnB0095), aldY5 (rrnB0246), aldA (pNG7352).
  4-Aminobutyraldehyde => 4-Aminobutanoate. 4-Aminobutyraldehyde + NAD+ + H2O <=> 4-Aminobutanoate + NADH + H+ (R02549, EC 1.2.1.3). Catalysed by aldehyde dehydrogenase (NAD+): aldY4, aldY2, aldY1, aldY7, aldY6, aldY5, aldA.
